Membrane Lipid Metabolism in an organism or community that the file does not name
Subsystem of ML_bin_26_pep (JianfengLiu1/Biohydrogen_GEMs_iMeta), a genome-scale metabolic model of an organism or community that the file does not name. It holds 7 reactions and 4 genes.
The model file names no subsystems; reactions are grouped by the subsystem or pathway that their identifiers have in BiGG, VMH, KEGG or MetaCyc, so a group may be only a fragment of its pathway.

1. Acetyl-CoA carboxylase (ACCOAC), EC 6.4.1.2
   Acetyl-CoA + ATP + Bicarbonate -> ADP + H+ + Malonyl CoA + Phosphate  (cytosol)
   Genes: ML_bin_26_GM001391
   Rhea 11308, 11309; KEGG R00742; MetaNetX MNXR95219

2. Malonyl-CoA-ACP transacylase (MCOATA), EC 2.3.1.-, 2.3.1.0, 2.3.1.39, 2.3.1.85, 2.3.1.86
   Acyl carrier protein + Malonyl CoA <-> CoA + Malonyl-[acyl-carrier protein]  (cytosol)
   Genes: ML_bin_26_GM001846 and ML_bin_26_GM001848
   KEGG R01626; MetaNetX MNXR101421

3. Acyl-CoA dehydrogenase (octanoyl-CoA) (ACOAD3f), EC 1.3.3.6, 1.3.8.7, 1.3.8.8, 1.3.99.-, 1.3.99.3
   FAD + Octanoyl-CoA (n-C8:0CoA) <-> FADH2 + Trans-Oct-2-enoyl-CoA  (cytosol)
   Rhea 30943, 30944; KEGG R03777; MetaNetX MNXR95304

4. 3-cis-2-trans-enoyl-CoA isomerase (CTECOAI6), EC 5.3.3.8
   Tetradecenoyl-CoA (n-C14:1CoA) <-> Trans-Tetradec-2-enoyl-CoA  (cytosol)
   MetaNetX MNXR96940

5. 3-cis-2-trans-enoyl-CoA isomerase (CTECOAI7), EC 5.3.3.8
   Hexadecenoyl-CoA (n-C16:1CoA) <-> Trans-Hexadec-2-enoyl-CoA  (cytosol)
   MetaNetX MNXR96941

6. Acyl-CoA dehydrogenase (butanoyl-CoA) (ACOAD1f), EC 1.3.3.6, 1.3.8.1, 1.3.8.7, 1.3.99.-, 1.3.99.3
   Butanoyl-CoA + FAD -> Crotonoyl-CoA + FADH2  (cytosol)
   Rhea 24004, 24005; KEGG R01175; MetaNetX MNXR95302

7. Acyl-CoA dehydrogenase (butanoyl-CoA) (ACOAD1fr)
   Crotonoyl-CoA + FADH2 -> Butanoyl-CoA + FAD  (cytosol)
   Genes: ML_bin_26_GM002225